Organism: Homo sapiens
Category: Metabolic

Summary
A triglyceride (TG, triacylglycerol, TAG, or triacylglyceride) is an ester derived from glycerol and three fatty acids. Triglycerides are the main constituents of body fat in humans and other animals, as well as vegetable fat. They are also present in the blood to enable the bidirectional transference of adipose fat and blood glucose from the liver, and are a major component of human skin oils. (Wikipedia) De novo biosynthesis of triglycerides is also known as the phosphatidic acid pathway, and it is mainly associated with the liver and adipose tissue. All membrane-localized enzymes are coloured dark green in the image. First, dihydroxyacetone phosphate (or glycerone phosphate) from glycolysis is used by the cytosolic enzyme glycerol-3-phosphate dehydrogenase [NAD(+)] to synthesize sn-glycerol 3-phosphate. Second, the mitochondrial outer membrane enzyme glycerol-3-phosphate acyltransferase esterifies an acyl-group to the sn-1 position of sn-glycerol 3-phosphate to form 1-acyl-sn-glycerol 3-phosphate (lysophosphatidic acid or LPA). The next three steps are localized to the endoplasmic reticulum membrane. The enzyme 1-acyl-sn-glycerol-3-phosphate acyltransferase converts LPA into phosphatidic acid (1,2-diacyl-sn-glycerol 3-phosphate) by esterifying an acyl-group to the sn-2 position of the glycerol backbone. Next, magnesium-dependent phosphatidate phosphatase catalyzes the conversion of phosphatidic acid into diacylglycerol. Last, the enzyme diacylglycerol O-acyltransferase synthesizes triacylglycerol from diacylglycerol and a fatty acyl-CoA.

Reactions and transport
1. NADH + Dihydroxyacetone phosphate + Hydrogen Ion => NAD + Glycerol 3-phosphate; enzyme: Glycerol-3-phosphate dehydrogenase [NAD(+)], cytoplasmic (GPD1)
2. Decanoyl-CoA + Glycerol 3-phosphate => Coenzyme A + LPA(10:0/0:0); enzyme: Glycerol-3-phosphate acyltransferase 1, mitochondrial (GPAM)
3. Nonadecanoyl-CoA + LPA(10:0/0:0) => Coenzyme A + PA(10:0/19:0); enzyme: 1-acyl-sn-glycerol-3-phosphate acyltransferase alpha (AGPAT1)
4. Water + PA(10:0/19:0) => Phosphate + DG(10:0/19:0/0:0); enzyme: Phosphatidate phosphatase LPIN1 (LPIN1)
5. Isododecanoyl-CoA + DG(10:0/19:0/0:0) => Coenzyme A + TG(10:0/19:0/i-12:0); enzyme: Diacylglycerol O-acyltransferase 1 (DGAT1)

Linked pathways
Glycolysis via Dihydroxyacetone phosphate

Proteins
Glycerol-3-phosphate acyltransferase 1, mitochondrial (GPAM, Q9HCL2); Glycerol-3-phosphate dehydrogenase [NAD(+)], cytoplasmic (GPD1, P21695); 1-acyl-sn-glycerol-3-phosphate acyltransferase alpha (AGPAT1, Q99943); Diacylglycerol O-acyltransferase 1 (DGAT1, O75907); Phosphatidate phosphatase LPIN1 (LPIN1, Q14693)

Metabolites
Coenzyme A; DG(10:0/19:0/0:0); Decanoyl-CoA; Dihydroxyacetone phosphate; Glycerol 3-phosphate; Hydrogen Ion; Isododecanoyl-CoA; LPA(10:0/0:0); NAD; NADH; Nonadecanoyl-CoA; PA(10:0/19:0); Phosphate; TG(10:0/19:0/i-12:0); Water

References
PMID 18238778, PMID 21873652, PMID 16214399, PMID 8944226, PMID 24549054, PMID 7772607, PMID 14702039, PMID 17974005

Pathway: De Novo Triacylglycerol Biosynthesis TG(10:0/19:0/i-12:0) (SMP0031842, PW032741)